Pathway: Starch and sucrose metabolism - Metallosphaera sedula Ron 12/II
KEGG pathway mpru00500
Organism: Metallosphaera sedula Ron 12/II (Prokaryotes > Archaea > Thermoproteota > Metallosphaera)
Derived from the reference map by orthology, which does not show that the pathway is active here.
Class: Metabolism > Carbohydrate metabolism

Reactions
- ADP-glucose => Amylose. ADP-glucose + Amylose <=> ADP + Amylose (R02421, EC 2.4.1.21). Catalysed by starch synthase: DFR88_11230.
- D-Glucose 1-phosphate => UDP-glucose. UTP + D-Glucose 1-phosphate <=> Diphosphate + UDP-glucose (R00289, EC 2.7.7.9). Catalysed by UTP--glucose-1-phosphate uridylyltransferase: DFR88_09150.
- D-Glucose + ADP-glucose => alpha,alpha-Trehalose. ADP-glucose + D-Glucose <=> alpha,alpha-Trehalose + ADP (R08946, EC 2.4.1.245). Catalysed by trehalose synthase: DFR88_06010.
- alpha,alpha-Trehalose => D-Glucose. alpha,alpha-Trehalose + H2O <=> 2 D-Glucose (R00010, EC 3.2.1.28). Catalysed by alpha,alpha-trehalase: DFR88_11710.
- D-Glucose + UDP-glucose => alpha,alpha-Trehalose. UDP-glucose + D-Glucose <=> alpha,alpha-Trehalose + UDP (R11306, EC 2.4.1.245). Catalysed by trehalose synthase: DFR88_06010.
- Starch <=> Dextrin + Maltose (R02112, EC 3.2.1.1). Catalysed by alpha-amylase: DFR88_11225.
- Maltose => D-Glucose. Maltose + H2O <=> 2 D-Glucose (R00028, EC 3.2.1.20). Catalysed by alpha-glucosidase: DFR88_01995.
- Maltodextrin => Maltose. Maltodextrin + H2O <=> Maltose (R11262, EC 3.2.1.1). Catalysed by alpha-amylase: DFR88_11225.
- Sucrose => D-Glucose + D-Fructose. Sucrose + H2O <=> D-Fructose + D-Glucose (R00801, EC 3.2.1.20). Catalysed by alpha-glucosidase: DFR88_01995.
